Homologous recombination - Campylobacter jejuni subsp. jejuni PT14
KEGG pathway cjp03440
Organism: Campylobacter jejuni subsp. jejuni PT14 (Prokaryotes > Bacteria > Campylobacterota > Campylobacter)
Derived from the reference map by orthology, which does not show that the pathway is active here.
Class: Genetic Information Processing > Replication and repair

Genes
A911_00135: single-stranded-DNA-specific exonuclease RecJ [K07462; EC 3.1.-.-]
A911_05180: single-stranded DNA-binding protein [K03111]
recR (A911_06135): recombination protein RecR [K06187]
recA (A911_08060): recombinase A [K03553]
ruvA (A911_03875): Holliday junction DNA helicase RuvA [K03550]
ruvB (A911_06615): Holliday junction DNA helicase RuvB [K03551; EC 5.6.2.4]
ruvC (A911_08325): Holliday junction resolvase [K01159; EC 3.1.21.10]
A911_02265: ATP-dependent DNA helicase RecG [K03655; EC 5.6.2.4]
dnaE (A911_03505): DNA polymerase III subunit alpha [K02337; EC 2.7.7.7]
A911_00010: DNA polymerase III subunit beta [K02338; EC 2.7.7.7]
A911_05605: DNA polymerase III subunits gamma and tau [K02343; EC 2.7.7.7]
A911_03075: DNA polymerase III subunit delta [K02340; EC 2.7.7.7]
A911_02850: DNA polymerase III subunit delta' [K02341; EC 2.7.7.7]
A911_02205: DNA polymerase III subunit epsilon [K02342; EC 2.7.7.7]
A911_03330: primosome assembly protein PriA [K04066; EC 5.6.2.4]
